Cardiolipin Biosynthesis CL(a-13:0/i-13:0/i-22:0/a-21:0)[rac] (SMP0472621, PW493539)

Organism: Mus musculus
Category: Metabolite Pathway / Metabolic
Propagated by homology from PW387653

Description:
Cardiolipin (CL) is an important component of the inner mitochondrial membrane where it constitutes about 20% of the total lipid composition. It is essential for the optimal function of numerous enzymes that are involved in mitochondrial energy metabolism (Wikipedia). Cardiolipin biosynthesis occurs mainly in the mitochondria, but there also exists an alternative synthesis route for CDP-diacylglycerol that takes place in the endoplasmic reticulum. This second route may supplement this pathway. All membrane-localized enzymes are coloured dark green in the image. First, dihydroxyacetone phosphate (or glycerone phosphate) from glycolysis is used by the cytosolic enzyme glycerol-3-phosphate dehydrogenase [NAD(+)] to synthesize sn-glycerol 3-phosphate. Second, the mitochondrial outer membrane enzyme glycerol-3-phosphate acyltransferase esterifies an acyl-group to the sn-1 position of sn-glycerol 3-phosphate to form 1-acyl-sn-glycerol 3-phosphate (lysophosphatidic acid or LPA). Third, the enzyme 1-acyl-sn-glycerol-3-phosphate acyltransferase converts LPA into phosphatidic acid (PA or 1,2-diacyl-sn-glycerol 3-phosphate) by esterifying an acyl-group to the sn-2 position of the glycerol backbone. PA is then transferred to the inner mitochondrial membrane to continue cardiolipin synthesis. Fourth, magnesium-dependent phosphatidate cytidylyltransferase catalyzes the conversion of PA into CDP-diacylglycerol. Fifth, CDP-diacylglycerol--glycerol-3-phosphate 3-phosphatidyltransferase synthesizes phosphatidylglycerophosphate (PGP). Sixth, phosphatidylglycerophosphatase and protein-tyrosine phosphatase dephosphorylates PGP to form phosphatidylglycerol (PG). Last, cardiolipin synthase catalyzes the synthesis of cardiolipin by transferring a phosphatidyl group from a second CDP-diacylglycerol to PG. It requires a divalent metal cation cofactor.

Reactions among these elements:
1. Dihydroxyacetone phosphate + NADH => Glycerol 3-phosphate + NAD; catalysed by Glycerol-3-phosphate dehydrogenase [NAD(+)], cytoplasmic (Gpd1)
2. Anteisotridecanoyl-CoA + Glycerol 3-phosphate => Coenzyme A + LysoPA(a-13:0/0:0); catalysed by Glycerol-3-phosphate acyltransferase
3. LysoPA(a-13:0/0:0) + Isotridecanoyl-CoA => PA(a-13:0/i-13:0) + Coenzyme A; catalysed by 1-Acyl-sn-glycerol-3-phosphate acyltransferase epsilon
4. Cytidine triphosphate + PA(a-13:0/i-13:0) => Pyrophosphate + CDP-DG(a-13:0/i-13:0); catalysed by Phosphatidate cytidylyltransferase 2
5. CDP-DG(a-13:0/i-13:0) + Glycerol 3-phosphate => PGP(a-13:0/i-13:0) + Cytidine monophosphate; catalysed by CDP-diacylglycerol--glycerol-3-phosphate 3-phosphatidyltransferase, mitochondrial

Proteins:
Glycerol-3-phosphate dehydrogenase [NAD(+)], cytoplasmic (Gpd1, P13707); Glycerol-3-phosphate dehydrogenase [NAD(+)], cytoplasmic (Gpd1, Q5DTS5); 1-Acyl-sn-glycerol-3-phosphate acyltransferase epsilon (Agpat5, Q9D1E8); 1-acyl-sn-glycerol-3-phosphate acyltransferase epsilon (Agpat5, Q8CGN6); Phosphatidate cytidylyltransferase 2 (Cds2, Q99L43); Phosphatidate cytidylyltransferase 2 (Cds2, Q6NSU1); CDP-diacylglycerol--glycerol-3-phosphate 3-phosphatidyltransferase, mitochondrial (Pgs1, Q8BHF7); CDP-diacylglycerol--glycerol-3-phosphate 3-phosphatidyltransferase, mitochondrial (Pgs1, Q8R4R7); Phosphatidylglycerophosphatase and protein-tyrosine phosphatase 1 (Ptpmt1, Q66GT5); Phosphatidylglycerophosphatase and protein-tyrosine phosphatase 1 (Ptpmt1, Q9D622); Glycerol-3-phosphate acyltransferase; Cardiolipin synthase

Genes in the diagram:
Gpam, Crls1

Metabolites:
Anteisotridecanoyl-CoA; CDP-DG(a-13:0/i-13:0); CDP-DG(i-22:0/a-21:0); Coenzyme A; Cytidine monophosphate; Cytidine triphosphate; Dihydroxyacetone phosphate; Glycerol 3-phosphate; Hydrogen Ion; Isotridecanoyl-CoA; LysoPA(a-13:0/0:0); NAD; NADH; PA(a-13:0/i-13:0); PG(16:0/16:0); PGP(a-13:0/i-13:0); Phosphate; Pyrophosphate; Water

References:
PMID 3027100, PMID 3755721, PMID 3015943, PMID 1721057, PMID 16682971, PMID 16141072